iPfu, Genome-scale metabolic model of Pyrococcus furiosus Strain DSM 3638 (zhanglab/GEM-iPfu): "Central carbon metabolism, Glycolysis or Gluconeogenesis"
Organism: an organism or community that the file does not name
15 reactions and 14 genes.

1. ADP-dependent glucokinase (GLK) (R05804), EC 2.7.1.147
   ADP + D-Glucose => AMP + D-Glucose 6-phosphate (G6P)  (cytosol)
   Genes: PF0312
   Evidence: PMID 12921536, 11856730

2. Glucose-6-phosphate isomerase (PGI) (R02740_zws), EC 5.3.1.9
   D-Glucose 6-phosphate (G6P) <=> D-Fructose 6-phosphate (F6P)  (cytosol)
   Genes: PF0196
   Evidence: PMID 12921536
   Note: "C00668 (alpha-D-Glucose 6-phosphate) change to C00092 (D-Glucose 6-phosphate), beta-D-Fructose 6-phosphate (C05345) change to generic D-Fructose 6-phosphate (C00085), to keep consistent as other reactions in the GEM"

3. ADP-dependent phosphofructokinase (PFK) (R05805), EC 2.7.1.146
   ADP + D-Fructose 6-phosphate (F6P) => AMP + beta-D-Fructose 1,6-bisphosphate (F16P2)  (cytosol)
   Genes: PF1784
   Evidence: PMID 12921536, 11856730

4. Fructose-bisphosphate aldolase (FBA) (R01070), EC 4.1.2.13
   Dihydroxyacetone phosphate (DHAP) + Glyceraldehyde 3-phosphate (GAP) <=> beta-D-Fructose 1,6-bisphosphate (F16P2)  (cytosol)
   Genes: PF1956
   Evidence: PMID 12921536

5. Thermophile-specific fructose-1,6-bisphosphatase (FBPase) (R04780_zws), EC 3.1.3.11
   H2O + beta-D-Fructose 1,6-bisphosphate (F16P2) => Phosphate + D-Fructose 6-phosphate (F6P)  (cytosol)
   Genes: PF0613
   Evidence: PMID 12065581, 12921536
   Note: "beta-D-Fructose 6-phosphate (C05345) change to generic D-Fructose 6-phosphate (C00085), to keep consistent as other reactions in the GEM"

6. Phosphoenolpyruvate synthase (PPS) (R00199), EC 2.7.9.2
   H2O + ATP + Pyruvate (Pyr) => Phosphate + AMP + Phosphoenolpyruvate (PEP)  (cytosol)
   Genes: PF0043
   Evidence: PMID 12921536, 11133966

7. Pyruvate kinase (PYK) (R00200), EC 2.7.1.40
   ADP + Phosphoenolpyruvate (PEP) => ATP + Pyruvate (Pyr)  (cytosol)
   Genes: PF1188
   Evidence: PMID 12921536

8. Enolase (R00658), EC 4.2.1.11
   H2O + Phosphoenolpyruvate (PEP) <=> 2-Phospho-D-glycerate (2PG)  (cytosol)
   Genes: PF0215
   Evidence: PMID 12921536

9. 2,3-bisphosphoglycerate-independent phosphoglycerate mutase (PGM) (R01518), EC 5.4.2.12
   2-Phospho-D-glycerate (2PG) <=> 3-Phospho-D-glycerate (3PG)  (cytosol)
   Genes: PF1959
   Evidence: PMID 12921536

10. Phosphoglycerate kinase (PGK) (R01512), EC 2.7.2.3
   ATP + 3-Phospho-D-glycerate (3PG) <=> ADP + 3-Phospho-D-glyceroyl phosphate (13DPG)  (cytosol)
   Genes: PF1057
   Evidence: PMID 12921536

11. Glyceraldehyde-3-phosphate dehydrogenase (GAPDH), NAD (R01061), EC 1.2.1.59
   NADH + Proton (H+) + 3-Phospho-D-glyceroyl phosphate (13DPG) => NAD + Phosphate + Glyceraldehyde 3-phosphate (GAP)  (cytosol)
   Genes: PF1874
   Evidence: PMID 21409597, 12921536
   Note: "The GAPDH in archaea can use either NAD+ or NADP+, unlike the NAD+ specificity in bacteria and eukarya. This enzyme is reversible. While the growth experiments with the \u0394gapDH and \u0394pgk strain in Thermococcus kodakarensis indicated that, unlike their counterparts in the classical EM pathway, GAPDH/PGK play a major role only in gluconeogenesis. [pmid:21409597]"

12. Triosephosphate isomerase (TIM) (R01015), EC 5.3.1.1
   Glyceraldehyde 3-phosphate (GAP) <=> Dihydroxyacetone phosphate (DHAP)  (cytosol)
   Genes: PF1920
   Evidence: PMID 8925906

13. Glyceraldehyde-3-phosphate:ferredoxin oxidoreductase (GAPOR) (R07159), EC 1.2.7.6
   H2O + Glyceraldehyde 3-phosphate (GAP) + 2 Oxidized ferredoxin (2[4Fe-4S]) (Fdox) => 2 Proton (H+) + 2 Reduced ferredoxin (2[4Fe-4S]) (Fdred) + 3-Phospho-D-glycerate (3PG)  (cytosol)
   Genes: PF0464
   Evidence: PMID 7721730, 11265456

14. Glyceraldehyde-3-phosphate dehydrogenase (GAPDH), NADP (R01063), EC 1.2.1.59
   NADPH + Proton (H+) + 3-Phospho-D-glyceroyl phosphate (13DPG) => NADP + Phosphate + Glyceraldehyde 3-phosphate (GAP)  (cytosol)
   Genes: PF1874
   Evidence: PMID 21409597, 12921536
   Note: "The GAPDH in archaea can use either NAD+ or NADP+, unlike the NAD+ specificity in bacteria and eukarya. This enzyme is reversible. While the growth experiments with the \u0394gapDH and \u0394pgk strain in Thermococcus kodakarensis indicated that, unlike their counterparts in the classical EM pathway, GAPDH/PGK play a major role only in gluconeogenesis. [pmid:21409597]"

15. 3-Phospho-D-glyceroyl phosphate phosphohydrolase (R01515), EC 3.6.1.7
   H2O + 3-Phospho-D-glyceroyl phosphate (13DPG) => Phosphate + 3-Phospho-D-glycerate (3PG)  (cytosol)
   Genes: PF0283

Genes: PF0043, PF1188, PF0215, PF1920, PF1874, PF1956, PF1057, PF0283, PF1959, PF0196, PF0613, PF0312, PF1784, PF0464